# Cardiolipin Biosynthesis CL(16:1(9Z)/18:0/18:1(11Z)/20:4(8Z,11Z,14Z,17Z)) (SMP0084040, PW085058)

Organism: Caenorhabditis elegans
Category: Metabolic

## Description
Cardiolipin (CL) is an important component of the inner mitochondrial membrane where it constitutes about 20% of the total lipid composition. It is essential for the optimal function of numerous enzymes that are involved in mitochondrial energy metabolism (Wikipedia). Cardiolipin biosynthesis occurs mainly in the mitochondria, but there also exists an alternative synthesis route for CDP-diacylglycerol that takes place in the endoplasmic reticulum. This second route may supplement this pathway. All membrane-localized enzymes are coloured dark green in the image. First, dihydroxyacetone phosphate (or glycerone phosphate) from glycolysis is used by the cytosolic enzyme glycerol-3-phosphate dehydrogenase [NAD(+)] to synthesize sn-glycerol 3-phosphate. Second, the mitochondrial outer membrane enzyme glycerol-3-phosphate acyltransferase esterifies an acyl-group to the sn-1 position of sn-glycerol 3-phosphate to form 1-acyl-sn-glycerol 3-phosphate (lysophosphatidic acid or LPA). Third, the enzyme 1-acyl-sn-glycerol-3-phosphate acyltransferase converts LPA into phosphatidic acid (PA or 1,2-diacyl-sn-glycerol 3-phosphate) by esterifying an acyl-group to the sn-2 position of the glycerol backbone. PA is then transferred to the inner mitochondrial membrane to continue cardiolipin synthesis. Fourth, magnesium-dependent phosphatidate cytidylyltransferase catalyzes the conversion of PA into CDP-diacylglycerol. Fifth, CDP-diacylglycerol--glycerol-3-phosphate 3-phosphatidyltransferase synthesizes phosphatidylglycerophosphate (PGP). Sixth, phosphatidylglycerophosphatase and protein-tyrosine phosphatase dephosphorylates PGP to form phosphatidylglycerol (PG). Last, cardiolipin synthase catalyzes the synthesis of cardiolipin by transferring a phosphatidyl group from a second CDP-diacylglycerol to PG.

## Proteins
Probable glycerol-3-phosphate dehydrogenase 2 (gpdh-2, P34517); Probable cardiolipin synthase (CMP-forming) (crls-1, O01916); Uncharacterized protein (F13D11.3, Q19388); CDP-diacylglycerol--glycerol-3-phosphate 3-phosphatidyltransferase (pgs-1, Q9BL79); Phosphatidate cytidylyltransferase (cdgs-1, P53439); Putative 1-acyl-sn-glycerol-3-phosphate acyltransferase acl-1 (acl-1, Q93841); Probable glycerol-3-phosphate acyltransferase, mitochondrial (acl-6, Q22949)

## Metabolites
CDP-DG(16:1(9Z)/18:0); CDP-DG(18:1(11Z)/20:4(8Z,11Z,14Z,17Z)); CL(16:1(9Z)/18:0/18:1(11Z)/20:4(8Z,11Z,14Z,17Z)); Coenzyme A; Cytidine monophosphate; Cytidine triphosphate; Dihydroxyacetone phosphate; Glycerol 3-phosphate; Hydrogen Ion; LPA(16:1(9Z)/0:0); NAD; NADH; PA(16:1(9Z)/18:0); PG(16:1(9Z)/18:0); PGP(16:1(9Z)/18:0); Palmitoleyl-CoA; Phosphate; Pyrophosphate; Stearoyl-CoA; Water

## Steps
1. NADH + Dihydroxyacetone phosphate + Hydrogen Ion => NAD + Glycerol 3-phosphate; catalysed by Glycerol-3-phosphate dehydrogenase [NAD(+)], cytoplasmic (gpdh-2)
2. Palmitoleyl-CoA + Glycerol 3-phosphate => Coenzyme A + LPA(16:1(9Z)/0:0); catalysed by Probable glycerol-3-phosphate acyltransferase, mitochondrial (acl-6)
3. Stearoyl-CoA + LPA(16:1(9Z)/0:0) => Coenzyme A + PA(16:1(9Z)/18:0); catalysed by Putative 1-acyl-sn-glycerol-3-phosphate acyltransferase acl-1 (acl-1)
4. Transport: PA(16:1(9Z)/18:0) [Mitochondrial Outer Membrane] => PA(16:1(9Z)/18:0) [Mitochondrial Inner Membrane]
5. PA(16:1(9Z)/18:0) + Cytidine triphosphate => Pyrophosphate + CDP-DG(16:1(9Z)/18:0); catalysed by Phosphatidate cytidylyltransferase (cdgs-1); EC 2.7.7.41
6. CDP-DG(16:1(9Z)/18:0) + Glycerol 3-phosphate => PGP(16:1(9Z)/18:0) + Cytidine monophosphate; catalysed by CDP-diacylglycerol--glycerol-3-phosphate 3-phosphatidyltransferase (pgs-1); EC 2.7.8.5
7. PGP(16:1(9Z)/18:0) + Water => PG(16:1(9Z)/18:0) + Phosphate; catalysed by Uncharacterized protein (F13D11.3)
8. CDP-DG(18:1(11Z)/20:4(8Z,11Z,14Z,17Z)) + PG(16:1(9Z)/18:0) => Cytidine monophosphate + CL(16:1(9Z)/18:0/18:1(11Z)/20:4(8Z,11Z,14Z,17Z)); catalysed by Probable cardiolipin synthase (CMP-forming) (crls-1)

## Linked pathways
Glycolysis via Dihydroxyacetone phosphate